Glycine, serine and threonine metabolism in Bacillus subtilis subsp. subtilis str. 168
Subsystem of Mergem of Model Exported from COBRA Toolbox translated to bigg (mergem v1.1.0) (felipeg210303/Bacillus_GEMs_Paper), a genome-scale metabolic model of Bacillus subtilis subsp. subtilis str. 168. It holds 10 reactions and 9 genes.
The model file names no subsystems; reactions are grouped by the subsystem or pathway that their identifiers have in BiGG, VMH, KEGG or MetaCyc, so a group may be only a fragment of its pathway.

1. L-serinehydro-lyase (SERHL), EC 4.3.1.17
   L-Serine|L-2-Amino-3-hydroxypropionic acid|L-3-Hydroxy-alanine|L-serine|Serine|l-serine|2-Amino-3-hydroxypropionic acid|3-Hydroxyalanine|serine|DL-Serine -> Dehydroalanine + H2O|Water|HO-|OH-|h2o  (unknown or cytosol or extracellular)
   Genes: sdaAB and sdaAA

2. Threonine synthase (EC 4.2.3.1) (R_THRS_1)
   H2O|Water|HO-|OH-|h2o + O-Phospho-L-homoserine|O-phospho-L-homoserine|o-phospho-l-homoserine -> H+|h+ + Orthophosphate|Phosphate|Phosphoric acid|Orthophosphoric acid|phosphate|pi + L-Threonine|2-Amino-3-hydroxybutyric acid|L-threonine|threonine|l-threonine  (unknown or cytosol or extracellular)
   Genes: thrC

3. glycine:lipoylproteinoxidoreductase(decarboxylatingandacceptor-aminomethylating) (R03425)
   Glycine|Aminoacetic acid|Gly|glycine + H+|h+ + Lipoylprotein | H-Protein-lipoyllysine | [GCSH]-N6-lipoyl-L-lysine | [GcvH]-N6-lipoyl-L-lysine | [GlycinecleavagesystemH]-N6-lipoyl-L-lysine | [Glycine-cleavagecomplexHprotein]-N6-lipoyl-L-lysine -> CO2|Carbon dioxide|co2 + [Protein]-S8-aminomethyldihydrolipoyllysine  (unknown or cytosol or extracellular)
   Genes: gcvT

4. [protein]-S8-aminomethyldihydrolipoyllysine:tetrahydrofolateaminomethyltransferase(ammonia-forming) (R04125)
   [Protein]-S8-aminomethyldihydrolipoyllysine + Tetrahydrofolate|5,6,7,8-Tetrahydrofolate|Tetrahydrofolic acid|THF|(6S)-Tetrahydrofolate|(6S)-Tetrahydrofolic acid|(6S)-THFA|tetrahydrofolate|5-6-7-8-Tetrahydrofolate|thf -> Dihydrolipoylprotein + 5,10-Methylenetetrahydrofolate|(6R)-5,10-Methylenetetrahydrofolate|5,10-Methylene-THF|5,10-methylenetetrahydrofolate|5-10-Methylenetetrahydrofolate|5,10-methylene-thf + NH3|Ammonia|Ammonium|NH4+|NH4plus|nh4+  (unknown or cytosol or extracellular)
   Genes: gcvT

5. dihydrolipoylprotein:NAD+oxidoreductase (R03815)
   Dihydrolipoylprotein + NAD+|NAD|Nicotinamide adenine dinucleotide|DPN|Diphosphopyridine nucleotide|Nadide|Nicotinamideadeninedinucleotide|nad -> H+|h+ + Lipoylprotein | H-Protein-lipoyllysine | [GCSH]-N6-lipoyl-L-lysine | [GcvH]-N6-lipoyl-L-lysine | [GlycinecleavagesystemH]-N6-lipoyl-L-lysine | [Glycine-cleavagecomplexHprotein]-N6-lipoyl-L-lysine + NADH|DPNH|Nicotinamide adenine dinucleotide - reduced|Nicotinamideadeninedinucleotide-reduced|nadh  (unknown or cytosol or extracellular)

6. Glycerate kinase (EC 2.7.1.31) (GLYPT)
   ATP|Adenosine 5'-triphosphate|atp + D-Glycerate|Glycerate|(R)-Glycerate|Glyceric acid|glycerate -> 3-Phospho-D-glycerate|D-Glycerate 3-phosphate|3-Phospho-(R)-glycerate|3-phospho-D-glycerate|Glycerate 3-phosphate|3-Phosphoglycerate|3-Phospho-DL-glycerate|DL-Glycerate 3-phosphate|3-phosphoglycerate + ADP|Adenosine 5'-diphosphate|adp  (unknown or cytosol or extracellular)
   Genes: glxK

7. homoserine kinase (EC 2.7.1.39) (R_HSK_1)
   ATP|Adenosine 5'-triphosphate|atp + L-Homoserine|2-Amino-4-hydroxybutyric acid|L-homoserine -> ADP|Adenosine 5'-diphosphate|adp + O-Phospho-L-homoserine|O-phospho-L-homoserine|o-phospho-l-homoserine  (unknown or cytosol or extracellular)
   Genes: thrB

8. CDP-diacylglycerol:L-serine3-phosphatidyltransferase (R01800)
   CDP-diacylglycerol | CDP-1,2-diacylglycerol | 1,2-Diacyl-sn-glycero-3-cytidine-5'-diphosphate + L-Serine|L-2-Amino-3-hydroxypropionic acid|L-3-Hydroxy-alanine|L-serine|Serine|l-serine|2-Amino-3-hydroxypropionic acid|3-Hydroxyalanine|serine|DL-Serine -> CMP|Cytidine-5'-monophosphate|Cytidylic acid|cmp + Phosphatidylserine | Phosphatidyl-L-serine | 1,2-Diacyl-sn-glycerol3-phospho-L-serine | 3-O-sn-Phosphatidyl-L-serine | O3-Phosphatidyl-L-serine | L-1-Phosphatidylserine  (unknown or cytosol or extracellular)
   Genes: pssA

9. R08558 (R_CHOLD3)
   Choline|Bilineurine|choline + NADP+|NADP|Nicotinamide adenine dinucleotide phosphate|beta-Nicotinamide adenine dinucleotide phosphate|TPN|Triphosphopyridine nucleotide|Nicotinamide adenine dinucleotide phosphate -|Nicotinamideadeninedinucleotidephosphate|nadp -> Betaine aldehyde|betaine aldehyde + H+|h+ + NADPH|TPNH|Nicotinamide adenine dinucleotide phosphate - reduced|Nicotinamideadeninedinucleotidephosphate-reduced|nadph  (unknown or cytosol or extracellular)
   Genes: adhB and gbsB

10. Alcohol dehydrogenase GbsB (type III ), essential for the utilization of choline (EC 1.1.1.1) (R_CHOLD2m), EC 1.1.99.1
   Choline|Bilineurine|choline + FAD|Flavin adenine dinucleotide|Flavin adenine dinucleotide oxidized|Flavinadeninedinucleotideoxidized|fad <-> Betaine aldehyde|betaine aldehyde + FADH2|Flavin adenine dinucleotide reduced|Flavinadeninedinucleotidereduced|fadh2  (unknown or cytosol or extracellular)
   Genes: gbsB

Genes: sdaAB, sdaAA, thrC, glxK, thrB, pssA, gcvT, adhB, gbsB